De Novo Triacylglycerol Biosynthesis TG(20:2(11Z,14Z)/20:5(5Z,8Z,11Z,14Z,17Z)/20:4(8Z,11Z,14Z,17Z)) (SMP0034741, PW035643)

Organism: Homo sapiens
Category: Metabolite Pathway / Metabolic

Description
A triglyceride (TG, triacylglycerol, TAG, or triacylglyceride) is an ester derived from glycerol and three fatty acids. Triglycerides are the main constituents of body fat in humans and other animals, as well as vegetable fat. They are also present in the blood to enable the bidirectional transference of adipose fat and blood glucose from the liver, and are a major component of human skin oils. (Wikipedia) De novo biosynthesis of triglycerides is also known as the phosphatidic acid pathway, and it is mainly associated with the liver and adipose tissue. All membrane-localized enzymes are coloured dark green in the image. First, dihydroxyacetone phosphate (or glycerone phosphate) from glycolysis is used by the cytosolic enzyme glycerol-3-phosphate dehydrogenase [NAD(+)] to synthesize sn-glycerol 3-phosphate. Second, the mitochondrial outer membrane enzyme glycerol-3-phosphate acyltransferase esterifies an acyl-group to the sn-1 position of sn-glycerol 3-phosphate to form 1-acyl-sn-glycerol 3-phosphate (lysophosphatidic acid or LPA). The next three steps are localized to the endoplasmic reticulum membrane. The enzyme 1-acyl-sn-glycerol-3-phosphate acyltransferase converts LPA into phosphatidic acid (1,2-diacyl-sn-glycerol 3-phosphate) by esterifying an acyl-group to the sn-2 position of the glycerol backbone. Next, magnesium-dependent phosphatidate phosphatase catalyzes the conversion of phosphatidic acid into diacylglycerol. Last, the enzyme diacylglycerol O-acyltransferase synthesizes triacylglycerol from diacylglycerol and a fatty acyl-CoA.

Reactions and transport
1. NADH + Dihydroxyacetone phosphate + Hydrogen Ion => NAD + Glycerol 3-phosphate; enzyme: Glycerol-3-phosphate dehydrogenase [NAD(+)], cytoplasmic (GPD1)
2. Eicosadienoyl-CoA + Glycerol 3-phosphate => Coenzyme A + LPA(20:2(11Z,14Z)/0:0); enzyme: Glycerol-3-phosphate acyltransferase 1, mitochondrial (GPAM)
3. Eicosapentaenoyl-CoA + LPA(20:2(11Z,14Z)/0:0) => Coenzyme A + PA(20:2(11Z,14Z)/20:5(5Z,8Z,11Z,14Z,17Z)); enzyme: 1-acyl-sn-glycerol-3-phosphate acyltransferase alpha (AGPAT1)
4. Water + PA(20:2(11Z,14Z)/20:5(5Z,8Z,11Z,14Z,17Z)) => DG(20:2(11Z,14Z)/20:5(5Z,8Z,11Z,14Z,17Z)/0:0) + Phosphate; enzyme: Phosphatidate phosphatase LPIN1 (LPIN1)
5. DG(20:2(11Z,14Z)/20:5(5Z,8Z,11Z,14Z,17Z)/0:0) + Eicosatetraenoyl-CoA => Coenzyme A + TG(20:2(11Z,14Z)/20:5(5Z,8Z,11Z,14Z,17Z)/20:4(8Z,11Z,14Z,17Z)); enzyme: Diacylglycerol O-acyltransferase 1 (DGAT1)

Linked pathways
Glycolysis via Dihydroxyacetone phosphate

Proteins
Glycerol-3-phosphate acyltransferase 1, mitochondrial (GPAM, Q9HCL2); Glycerol-3-phosphate dehydrogenase [NAD(+)], cytoplasmic (GPD1, P21695); 1-acyl-sn-glycerol-3-phosphate acyltransferase alpha (AGPAT1, Q99943); Diacylglycerol O-acyltransferase 1 (DGAT1, O75907); Phosphatidate phosphatase LPIN1 (LPIN1, Q14693)

Metabolites
Coenzyme A; DG(20:2(11Z,14Z)/20:5(5Z,8Z,11Z,14Z,17Z)/0:0); Dihydroxyacetone phosphate; Eicosadienoyl-CoA; Eicosapentaenoyl-CoA; Eicosatetraenoyl-CoA; Glycerol 3-phosphate; Hydrogen Ion; LPA(20:2(11Z,14Z)/0:0); NAD; NADH; PA(20:2(11Z,14Z)/20:5(5Z,8Z,11Z,14Z,17Z)); Phosphate; TG(20:2(11Z,14Z)/20:5(5Z,8Z,11Z,14Z,17Z)/20:4(8Z,11Z,14Z,17Z)); Water

References
PMID 18238778, PMID 21873652, PMID 16214399, PMID 8944226, PMID 24549054, PMID 7772607, PMID 14702039, PMID 17974005